One subsystem of Paracoccus_denitrificans_strain_DSM_413_SEED_model (Riemer1818/cattlelyst_models_2021), a genome-scale metabolic model of Paracoccus denitrificans: 3 reactions and 9 genes.
The model file names no subsystems; reactions are grouped by the subsystem or pathway that their identifiers have in BiGG, VMH, KEGG or MetaCyc, so a group may be only a fragment of its pathway.

1. trans-3-Chloro-2-propene-1-ol:NAD+ oxidoreductase, EC 1.1.1.1
   NAD + trans-3-Chloro-2-propene-1-ol <=> NADH + H+ + 3-Chloroallyl aldehyde  (cytosol_0)
   Genes: fig|266.10.peg.158 or fig|266.10.peg.3258 or fig|266.10.peg.5147 or fig|266.10.peg.2967 or fig|266.10.peg.3019

2. cis-3-Chloro-2-propene-1-ol:NAD+ oxidoreductase, EC 1.1.1.1
   NAD + cis-3-Chloro-2-propene-1-ol <=> NADH + H+ + cis-3-Chloroallyl aldehyde  (cytosol_0)
   Genes: fig|266.10.peg.3258 or fig|266.10.peg.5147 or fig|266.10.peg.158 or fig|266.10.peg.3019 or fig|266.10.peg.2967

3. dichloromethane chloride lyase adding H2O chloride hydrolysing formaldehyde forming, EC 4.5.1.3
   H2O + Dichloromethane <=> Formaldehyde + 2 H+ + 2 Cl-  (cytosol_0)
   Genes: fig|266.10.peg.1996 or fig|266.10.peg.463 or fig|266.10.peg.204 or fig|266.10.peg.917

Genes: fig|266.10.peg.158, fig|266.10.peg.3258, fig|266.10.peg.5147, fig|266.10.peg.2967, fig|266.10.peg.3019, fig|266.10.peg.1996, fig|266.10.peg.463, fig|266.10.peg.204, fig|266.10.peg.917

Subsystem: Chloroalkane and chloroalkene degradation